Aflatoxin biosynthesis in Klebsiella variicola (strain At-22)
Subsystem of Path2Models BMID000000141121, a genome-scale metabolic model of Klebsiella variicola (strain At-22). It holds 1 reaction and 5 genes.
The model assigns no subsystems; reactions are grouped by the KEGG pathway of their KEGG reaction, so a group may be only a fragment of its pathway. Arrows are two-way because the pipeline did not curate directions.

1. Acetyl-CoA:carbon-dioxide ligase (ADP-forming) (MNXR358_i), EC 6.4.1.2
   H(+) + malonyl-CoA(5-) + ADP + phosphate <=> acetyl-CoA(4-) + ATP + bicarbonate  (intracellular)
   Genes: Kvar_0434 or Kvar_0435 or Kvar_1348 or Kvar_4118 or Kvar_4183

Genes: Kvar_0434, Kvar_0435, Kvar_1348, Kvar_4118, Kvar_4183